Aminobenzoate degradation in Staphylococcus epidermidis
Subsystem of 1282.4634 (emmamglass/PATHGENN), a genome-scale metabolic model of Staphylococcus epidermidis. It holds 6 reactions and 7 genes.
The model file names no subsystems; reactions are grouped by the subsystem or pathway that their identifiers have in BiGG, VMH, KEGG or MetaCyc, so a group may be only a fragment of its pathway.
Gene identifiers with a prefix, such as sep:SE0621, appear to be sequence matches in KEGG and can belong to other species.

1. 4-Nitrophenylphosphatase, EC 3.1.3.1, 3.1.3.2, 3.1.3.41
   4-Nitrophenyl phosphate + H2O ⇌ PNP + Phosphate  (cytosol)
   Genes: sep:SE0621

2. rxn07541, EC 1.7.1.-
   o-Nitrobenzoate + 2 NADPH + 2 H+ ⇌ o-Hydroxylaminobenzoate + H2O + 2 NADP  (cytosol)
   Genes: ag:BAF56676

3. Acylamide aminohydrolase, EC 3.5.1.4
   Benzamide + H2O → Benzoate + NH3  (cytosol)
   Genes: vei:Veis_0353 or lagg:B0E33_10030

4. Benzoyl phosphate phosphohydrolase, EC 3.6.1.7
   Benzoyl phosphate + H2O → Phosphate + H+ + Benzoate  (cytosol)
   Genes: ser:SERP0974

5. vanillin:NAD oxidoreductase, EC 1.2.1.67
   Vanillin + H2O + NAD ⇌ NADH + 2 H+ + Vanillate  (cytosol)
   Genes: pstg:E8M01_18255

6. vanillate:oxygen oxidoreductase (demethylating), EC 1.14.13.82
   Vanillate + NADH + O2 + H+ → Protocatechuate + H2O + NAD + Formaldehyde  (cytosol)
   Genes: bced:DM42_5544